Model Exported from COBRA Toolbox (emilpaulitz/PCM): IMP synthesis
Organism: an organism or community that the file does not name
7 reactions and 7 genes.

1. AICAR transformylase (AICARTf_h), EC 2.1.2.3
   10-Formyltetrahydrofolate + 5-amino-1-(5-phospho-D-ribosyl)imidazole-4-carboxamide -> 5,6,7,8-Tetrahydrofolate + 5-Formamidoimidazole-4-carboxamide ribotide  (chloroplast)
   Genes: ATShahdara_2G33290

2. PRAM_GAR lygase (PRAGL_h), EC 6.3.4.13
   Adenosine 5-triphosphate + Glycine + 5-phospho-beta-D-ribosylaminium -> Adenosine 5-diphosphate + Orthophosphate + H+, proton + 5-phosphoribosylglycineamide  (chloroplast)
   Genes: ATShahdara_1G18600

3. MTHF_nfgar formyltransferase (MTHFT_h), EC 2.1.2.2
   10-Formyltetrahydrofolate + 5-phosphoribosylglycineamide -> H+, proton + 5,6,7,8-Tetrahydrofolate + 5-phosphoribosyl-formylglycinamide  (chloroplast)
   Genes: ATShahdara_1G37910

4. FGAM_L-glutamate amido-ligase (FGAMAL_h), EC 6.3.5.3
   H2O, water + Adenosine 5-triphosphate + Glutamine + 5-phosphoribosyl-formylglycinamide -> Adenosine 5-diphosphate + Orthophosphate + Glutamate + H+, proton + 5-phosphoribosyl-N-formyl glycineamidine  (chloroplast)
   Genes: ATShahdara_1G66520

5. 2-Formamido-5-phospo-ribosyl acetamide cyclo-ligase (FPAL_h), EC 6.3.3.1
   Adenosine 5-triphosphate + 5-phosphoribosyl-N-formyl glycineamidine -> Adenosine 5-diphosphate + Orthophosphate + H+, proton + 5-Aminoimidazole ribonucleotide  (chloroplast)
   Genes: ATShahdara_3G50740

6. PIMCAR carboxy-lyase (PIMCARCL_h), EC 4.1.1.21
   CO2, carbon dioxide + 5-Aminoimidazole ribonucleotide -> H+, proton + 5-amino-1-(5-phosphonato-D-ribosyl)imidazolium-4-carboxylate  (chloroplast)
   Genes: ATShahdara_2G35800

7. SAICAR synthetase (SAICARS_h), EC 6.3.2.6
   Adenosine 5-triphosphate + Aspartate + 5-amino-1-(5-phosphonato-D-ribosyl)imidazolium-4-carboxylate -> Adenosine 5-diphosphate + Orthophosphate + 2 H+, proton + (2S)-2-[5-amino-1-(5-O-phosphonato-beta-D-ribosyl)imidazole-4-carboxamido]succinate  (chloroplast)
   Genes: ATShahdara_3G30410

Genes: ATShahdara_2G33290, ATShahdara_1G66520, ATShahdara_3G50740, ATShahdara_1G37910, ATShahdara_2G35800, ATShahdara_1G18600, ATShahdara_3G30410